Cardiolipin Biosynthesis CL(8:0/a-15:0/i-16:0/a-25:0) (PW365144)

Organism: Homo sapiens
Category: Metabolic

Summary:
Cardiolipin (CL) is an important component of the inner mitochondrial membrane where it constitutes about 20% of the total lipid composition. It is essential for the optimal function of numerous enzymes that are involved in mitochondrial energy metabolism (Wikipedia). Cardiolipin biosynthesis occurs mainly in the mitochondria, but there also exists an alternative synthesis route for CDP-diacylglycerol that takes place in the endoplasmic reticulum. This second route may supplement this pathway. All membrane-localized enzymes are coloured dark green in the image. First, dihydroxyacetone phosphate (or glycerone phosphate) from glycolysis is used by the cytosolic enzyme glycerol-3-phosphate dehydrogenase [NAD(+)] to synthesize sn-glycerol 3-phosphate. Second, the mitochondrial outer membrane enzyme glycerol-3-phosphate acyltransferase esterifies an acyl-group to the sn-1 position of sn-glycerol 3-phosphate to form 1-acyl-sn-glycerol 3-phosphate (lysophosphatidic acid or LPA). Third, the enzyme 1-acyl-sn-glycerol-3-phosphate acyltransferase converts LPA into phosphatidic acid (PA or 1,2-diacyl-sn-glycerol 3-phosphate) by esterifying an acyl-group to the sn-2 position of the glycerol backbone. PA is then transferred to the inner mitochondrial membrane to continue cardiolipin synthesis. Fourth, magnesium-dependent phosphatidate cytidylyltransferase catalyzes the conversion of PA into CDP-diacylglycerol. Fifth, CDP-diacylglycerol--glycerol-3-phosphate 3-phosphatidyltransferase synthesizes phosphatidylglycerophosphate (PGP). Sixth, phosphatidylglycerophosphatase and protein-tyrosine phosphatase dephosphorylates PGP to form phosphatidylglycerol (PG). Last, cardiolipin synthase catalyzes the synthesis of cardiolipin by transferring a phosphatidyl group from a second CDP-diacylglycerol to PG. It requires a divalent metal cation cofactor.

Proteins:
Glycerol-3-phosphate dehydrogenase [NAD(+)], cytoplasmic (GPD1, P21695); 1-Acyl-sn-glycerol-3-phosphate acyltransferase epsilon (AGPAT5, Q9NUQ2); Phosphatidate cytidylyltransferase 2 (CDS2, O95674); CDP-diacylglycerol--glycerol-3-phosphate 3-phosphatidyltransferase, mitochondrial (PGS1, Q32NB8); Phosphatidylglycerophosphatase and protein-tyrosine phosphatase 1 (PTPMT1, Q8WUK0); Cardiolipin synthase (CRLS1, Q9UJA2); Glycerol-3-phosphate acyltransferase

Genes in the diagram:
GPAM

Metabolites:
Anteisopentadecanoyl-CoA; CDP-DG(i-16:0/a-25:0); Coenzyme A; Cytidine monophosphate; Cytidine triphosphate; Dihydroxyacetone phosphate; Glycerol 3-phosphate; Hydrogen Ion; LysoPA(8:0/0:0); NAD; NADH; Octanoyl-CoA; PA(8:0/a-15:0); PG(16:0/16:0); Phosphate; Pyrophosphate; Water

Reactions among these elements:
1. Dihydroxyacetone phosphate + NADH => Glycerol 3-phosphate + NAD; enzyme: Glycerol-3-phosphate dehydrogenase [NAD(+)], cytoplasmic (GPD1)
2. Octanoyl-CoA + Glycerol 3-phosphate => Coenzyme A + LysoPA(8:0/0:0); enzyme: Glycerol-3-phosphate acyltransferase (GPAM)
3. LysoPA(8:0/0:0) + Anteisopentadecanoyl-CoA => Coenzyme A + PA(8:0/a-15:0); enzyme: 1-Acyl-sn-glycerol-3-phosphate acyltransferase epsilon

References:
PMID 16678169, PMID 21173190, PMID 22409430, PMID 18238778, PMID 16460752